A_muciniphila_BAA835 (cumbof/muODE): genome-scale metabolic model of an organism or community that the file does not name
File A_muciniphila_BAA835.xml.gz in the GitHub repository cumbof/muODE.
gapseq version: 2.1.0; Sequence DB version: 1.5 (Bacteria, 2026-05-29)

The model has 1478 reactions, 1321 metabolites and 363 genes. Metabolites by compartment: cytosol 1185, extracellular space 133, periplasm 3.

Subsystems (reactions, genes):
- Reactions with no subsystem: 310, 51
- Exchange and demand reactions: 132, 0
- palmitate biosynthesis II (type II fatty acid synthase): 114, 8
- stearate biosynthesis II (bacteria and plants): 114, 8
- PWY-8279: 113, 8
- stearate biosynthesis IV: 100, 7
- anteiso-branched-chain fatty acid biosynthesis: 90, 10
- odd iso-branched-chain fatty acid biosynthesis: 90, 10
- even iso-branched-chain fatty acid biosynthesis: 90, 10
- fatty acid elongation -- saturated: 88, 4
- palmitoleate biosynthesis I (from (5Z)-dodec-5-enoate): 81, 8
- mycolate biosynthesis: 79, 6
- streptorubin B biosynthesis: 77, 4
- MUC-GLYCAN DEG: 76, 21
- 8-amino-7-oxononanoate biosynthesis I: 76, 6
- gondoate biosynthesis (anaerobic): 75, 4
- oleate biosynthesis IV (anaerobic): 75, 4
- (5Z)-dodecenoate biosynthesis II: 75, 4
- (5Z)-dodecenoate biosynthesis I: 75, 4
- cis-vaccenate biosynthesis: 71, 8
- 8-amino-7-oxononanoate biosynthesis IV: 59, 4
- glycolysis I (from glucose 6-phosphate): 44, 12
- PWY-8427: 44, 1
- glycolysis II (from fructose 6-phosphate): 40, 11
- glycolysis III (from glucose): 40, 12
- palmitate biosynthesis I (type I fatty acid synthase): 40, 9
- glycolysis IV (plant cytosol): 37, 12
- long chain fatty acid ester synthesis (engineered): 34, 2
- formaldehyde assimilation II (assimilatory RuMP Cycle): 33, 4
- octane oxidation: 33, 0
- long-chain fatty acid activation: 33, 0
- wax esters biosynthesis II: 33, 0
- 6-gingerol analog biosynthesis (engineered): 33, 0
- fatty acid salvage: 33, 0
- oleate beta-oxidation: 33, 0
- BIFIDOSHUNT2: 32, 9
- methylaspartate cycle: 32, 13
- TCA cycle I (prokaryotic): 32, 12
- melibiose degradation: 31, 4
- Bifidobacterium shunt: 30, 9
- TCA cycle VII (acetate-producers): 29, 7
- reductive TCA cycle I: 28, 8
- TCA cycle V (2-oxoglutarate synthase): 28, 9
- TCA cycle VI (Helicobacter): 28, 6
- partial TCA cycle (obligate autotrophs): 27, 6
- methylglyoxal degradation III: 27, 4
- TCA cycle IV (2-oxoglutarate decarboxylase): 26, 7
- 1,3-propanediol biosynthesis (engineered): 25, 5
- L-isoleucine biosynthesis I (from threonine): 24, 6
- Calvin-Benson-Bassham cycle: 24, 5
- pyrimidine deoxyribonucleotides de novo biosynthesis I: 23, 5
- gluconeogenesis I: 23, 12
- heterolactic fermentation: 23, 11
- L-isoleucine biosynthesis III: 22, 6
- pyrimidine deoxyribonucleotides de novo biosynthesis II: 22, 4
- L-valine biosynthesis: 21, 5
- glycogen degradation I: 21, 4
- pyrimidine deoxyribonucleotides de novo biosynthesis III: 21, 4
- reductive TCA cycle II: 21, 7
- FOLATE-SYN-GS1: 21, 5
- tRNA charging: 21, 21
- TCA cycle VIII (Chlamydia): 20, 12
- L-methionine biosynthesis I: 20, 7
- L-isoleucine biosynthesis II: 19, 9
- pyruvate fermentation to isobutanol (engineered): 19, 7
- L-tyrosine degradation V (Stickland reaction): 19, 4
- pentose phosphate pathway (non-oxidative branch) II: 19, 4
- L-phenylalanine degradation VI (Stickland reaction): 18, 4
- phenylethylamine degradation I: 18, 2
- L-tryptophan degradation VI (via tryptamine): 18, 2
- aromatic biogenic amine degradation (bacteria): 18, 2
- TYR-DEG-4HPAC: 18, 2
- pyrimidine deoxyribonucleotides dephosphorylation: 17, 2
- phosphatidylethanolamine biosynthesis I: 17, 1
- (S)-lactate fermentation to propanoate, acetate and hydrogen: 16, 11
- PWY-8017-2: 16, 4
- L-tryptophan degradation IV (via indole-3-lactate): 16, 4
- N10-formyl-tetrahydrofolate biosynthesis: 16, 6
- L-isoleucine biosynthesis IV: 15, 5
- tunicamycin biosynthesis: 15, 2
- Entner-Doudoroff pathway III (semi-phosphorylative): 14, 7
- pyruvate fermentation to propanoate I: 14, 9
- incomplete reductive TCA cycle: 14, 6
- PWY-8086-GS: 14, 10
- L-phenylalanine biosynthesis I: 14, 4
- L-tyrosine biosynthesis I: 14, 5
- glycogen degradation II: 14, 3
- methylerythritol phosphate pathway I: 14, 6
- peptidoglycan recycling I: 13, 11
- 2-oxoglutarate decarboxylation to succinyl-CoA: 13, 5
- L-phenylalanine degradation II (anaerobic): 13, 4
- PEPTIDOGLYCANSYN-PWY2: 13, 8
- pentose phosphate pathway (non-oxidative branch): 13, 1
- methylerythritol phosphate pathway II: 13, 6
- fatty acid biosynthesis initiation I: 13, 4
- L-tyrosine degradation II: 12, 3
- 4-hydroxyphenylpyruvate biosynthesis: 12, 3
- L-tyrosine degradation IV (to 4-methylphenol): 12, 3
- L-tyrosine degradation I: 12, 3
- pyrimidine deoxyribonucleotides biosynthesis from CTP: 11, 6
- D-galactose degradation I (Leloir pathway): 11, 3
- formaldehyde assimilation I (serine pathway): 11, 8
- UMP biosynthesis I: 11, 7
- UDP-N-acetylmuramoyl-pentapeptide biosynthesis II (lysine-containing): 11, 6
- starch biosynthesis: 11, 3
- L-leucine biosynthesis: 11, 5
- pentose phosphate pathway (partial): 11, 1
- L-histidine biosynthesis: 11, 8
- ethylmalonyl-CoA pathway: 11, 3
- pyruvate fermentation to (R)-acetoin I: 10, 2
- glycine cleavage: 10, 6
- L-arginine biosynthesis II (acetyl cycle): 10, 10
- pyridoxal 5'-phosphate biosynthesis I: 10, 5
- glyoxylate cycle: 10, 3
- indole-3-acetate biosynthesis VI (bacteria): 10, 4
- tetrahydrofolate biosynthesis: 10, 3
- 4-oxopentanoate degradation: 10, 1
- di-trans,poly-cis-undecaprenyl phosphate biosynthesis: 10, 2
- pyruvate decarboxylation to acetyl CoA: 9, 6
- NAD de novo biosynthesis I (from aspartate): 9, 4
- L-arginine biosynthesis I (via L-ornithine): 9, 10
- UDP-N-acetylmuramoyl-pentapeptide biosynthesis I (meso-diaminopimelate containing): 9, 6
- sucrose degradation II (sucrose synthase): 9, 2
- sucrose degradation IV (sucrose phosphorylase): 9, 2
- folate transformations I: 9, 5
- 3-methylbutanol biosynthesis (engineered): 9, 7
- (R)- and (S)-3-hydroxybutanoate biosynthesis (engineered): 9, 1
- PWY-8425: 9, 1
- polyhydroxybutanoate biosynthesis: 9, 1
- pyruvate fermentation to (S)-acetoin: 8, 2
- chitin degradation II (Vibrio): 8, 8
- chitin degradation III (Serratia): 8, 8
- peptidoglycan recycling II: 8, 8
- pyrimidine deoxyribonucleotide phosphorylation: 8, 2
- ammonia assimilation cycle III: 8, 5
- L-arginine biosynthesis III (via N-acetyl-L-citrulline): 8, 9
- L-arginine degradation X (arginine monooxygenase pathway): 8, 1
- indole-3-acetate biosynthesis III (bacteria): 8, 1
- indole-3-acetate biosynthesis IV (bacteria): 8, 1
- acrylonitrile degradation I: 8, 1
- L-glutamate degradation II: 8, 4
- L-lysine biosynthesis III: 8, 6
- SO4ASSIM-PWY2: 8, 3
- UMP biosynthesis II: 8, 7
- UDP-N-acetylmuramoyl-pentapeptide biosynthesis III (meso-diaminopimelate containing): 8, 5
- TRPSYN-PWY2: 8, 6
- pyruvate fermentation to butanol I: 8, 4
- succinate to cytochrome bd oxidase electron transfer: 8, 4
- pyruvate fermentation to (R)-acetoin II: 7, 2
- NAD salvage pathway II (PNC IV cycle): 7, 4
- 2-oxoisovalerate decarboxylation to isobutanoyl-CoA: 7, 5
- purine nucleobases degradation II (anaerobic): 7, 3
- L-asparagine biosynthesis III (tRNA-dependent): 7, 4
- L-aspartate degradation I: 7, 3
- L-aspartate biosynthesis: 7, 3
- sulfolactate degradation III: 7, 3
- (R)-cysteate degradation: 7, 3
- L-lysine biosynthesis I: 7, 7
- L-lysine biosynthesis VI: 7, 7
- PWY1ZNC-1: 7, 3
- UMP biosynthesis III: 7, 6
- L-tryptophan biosynthesis: 7, 6
- L-cysteine degradation II: 7, 5
- S-(6-hydroxy-4-methylhexan-4-yl)-L-cysteinylglycine degradation: 7, 5
- glucosylglycerol biosynthesis: 7, 2
- folate polyglutamylation: 7, 3
- dTDP-L-rhamnose biosynthesis: 7, 3
- glycogen biosynthesis I (from ADP-D-Glucose): 7, 2
- glycogen biosynthesis III (from alpha-maltose 1-phosphate): 7, 2
- L-leucine degradation I: 7, 2
- phosphopantothenate biosynthesis I: 7, 4
- D-arabinose degradation I: 7, 4
- lipid IVA biosynthesis: 7, 5
- aerobic respiration I (cytochrome c): 7, 2
- succinate to cytochrome bo oxidase electron transfer: 7, 2
- NADH to fumarate electron transfer: 7, 2
- hydrogen to fumarate electron transfer: 7, 2
- glycerol-3-phosphate to fumarate electron transfer: 7, 2
- succinate to chytochrome c oxidase via cytochrome c6: 7, 2
- succinate to cytochrome c oxidase via plastocyanin: 7, 2
- succinate to plastoquinol oxidase: 7, 2
- butanol and isobutanol biosynthesis (engineered): 6, 7
- tetrapyrrole biosynthesis I (from glutamate): 6, 5
- EXC-STARCH-N27: 6, 2
- NAD salvage pathway I (PNC VI cycle): 6, 3
- NAD de novo biosynthesis IV (anaerobic): 6, 3
- NAD de novo biosynthesis III: 6, 3
- S-adenosyl-L-methionine cycle II: 6, 3
- L-arginine degradation I (arginase pathway): 6, 1
- L-proline degradation I: 6, 1
- ethylene biosynthesis II (microbes): 6, 1
- L-alanine degradation I: 6, 4
- ansatrienin biosynthesis: 6, 4
- PWY-8072: 6, 4
- 6-hydroxymethyl-dihydropterin diphosphate biosynthesis I: 6, 1
- L-lysine biosynthesis II: 6, 5
- L-lysine degradation V: 6, 6
- L-ornithine degradation II (Stickland reaction): 6, 5
- L-cysteine biosynthesis I: 6, 5
- photorespiration II: 6, 4
- ethylene glycol biosynthesis (engineered): 6, 5
- L-cysteine biosynthesis III (from L-homocysteine): 6, 5
- 3-hydroxypropanoate cycle: 6, 3
- IMPSYN-HIGH-HCO3: 6, 4
- inosine-5'-phosphate biosynthesis I: 6, 4
- L-isoleucine degradation I: 6, 2
- L-valine degradation I: 6, 2
- lactose degradation III: 6, 6
- LNT-DEGRADATION: 6, 6
- guanosine ribonucleotides de novo biosynthesis: 6, 3
- N-acetylneuraminate and N-acetylmannosamine degradation II: 6, 2
- lipid IVA biosynthesis (P. putida): 6, 5
- lipid IVA biosynthesis (P. gingivalis): 6, 5
- lipid IVA biosynthesis (generic): 6, 5
- lipid IVA biosynthesis (Vibrio cholerae serogroup O1 El Tor): 6, 5
- lipid IVA biosynthesis (H. pylori): 6, 5
- acyl-[acyl-carrier protein] thioesterase pathway: 6, 4
- palmitoleate biosynthesis II (plants and bacteria): 6, 4
- bacterial bioluminescence: 6, 4
- mycobacterial sulfolipid biosynthesis: 6, 4
- NAD biosynthesis from 2-amino-3-carboxymuconate semialdehyde: 5, 2
- urea cycle: 5, 6
- UTP and CTP de novo biosynthesis: 5, 2
- L-glutamate degradation V (via hydroxyglutarate): 5, 2
- L-glutamate degradation XI (reductive Stickland reaction): 5, 2
- L-glutamate biosynthesis I: 5, 3
- ammonia assimilation cycle II: 5, 4
- glutaminyl-tRNAgln biosynthesis via transamidation: 5, 2
- pyridoxal 5'-phosphate salvage I: 5, 1
- erythro-tetrahydrobiopterin biosynthesis I: 5, 1
- preQ0 biosynthesis: 5, 1
- threo-tetrahydrobiopterin biosynthesis: 5, 1
- 6-hydroxymethyl-dihydropterin diphosphate biosynthesis IV (Plasmodium): 5, 1
- tetrahydromonapterin biosynthesis: 5, 1
- flavin biosynthesis I (bacteria and plants): 5, 2
- assimilatory sulfate reduction III: 5, 4
- ARGSYN-SUCC-PWY: 5, 6
- L-arginine biosynthesis IV (archaebacteria): 5, 6
- vancomycin resistance II: 5, 4
- staphyloferrin A biosynthesis: 5, 4
- staphylopine biosynthesis: 5, 4
- PWY-8140: 5, 4
- L-cysteine biosynthesis VII (from S-sulfo-L-cysteine): 5, 3
- L-methionine degradation II: 5, 5
- L-phenylalanine biosynthesis II: 5, 4
- erythritol biosynthesis I: 5, 4
- GDP-mannose biosynthesis: 5, 2
- sucrose degradation III (sucrose invertase): 5, 2
- uracil degradation I (reductive): 5, 1
- thymine degradation: 5, 1
- reductive glycine pathway of autotrophic CO2 fixation: 5, 3
- glucose and glucose-1-phosphate degradation: 5, 1
- GDP-glucose biosynthesis: 5, 1
- streptomycin biosynthesis: 5, 1
- UDP-alpha-D-glucose biosynthesis I: 5, 1
- CDP-6-deoxy-D-gulose biosynthesis: 5, 1
- NAD phosphorylation and dephosphorylation: 5, 1
- diethylphosphate degradation: 5, 1
- sedoheptulose bisphosphate bypass: 5, 3
- L-threonine degradation III (to methylglyoxal): 5, 3
- lipid IVA biosynthesis (2,3-diamino-2,3-dideoxy-D-glucopyranose-containing): 5, 4
- ADP-L-glycero-beta-D-manno-heptose biosynthesis: 5, 3
- thiazole component of thiamine diphosphate biosynthesis I: 5, 5
- THIAZOLE-SYN-GS1: 5, 5
- mycobactin biosynthesis: 5, 2
- peptidoglycan maturation (meso-diaminopimelate containing): 5, 4
- superoxide radicals degradation: 4, 1
- PWY2: 4, 1
- UTP and CTP dephosphorylation II: 4, 2
- UTP and CTP dephosphorylation I: 4, 4
- purine deoxyribonucleosides salvage: 4, 1
- L-methionine degradation I (to L-homocysteine): 4, 2
- S-adenosyl-L-methionine salvage I: 4, 2
- PWY-6151-GS: 4, 2
- methylgallate degradation: 4, 2
- protocatechuate degradation I (meta-cleavage pathway): 4, 2
- glycine betaine degradation I: 4, 2
- L-threonine degradation I: 4, 2
- glycine betaine degradation III: 4, 2
- L-aspartate degradation II (aerobic): 4, 3
- L-aspartate degradation III (anaerobic): 4, 3
- L-asparagine degradation I: 4, 1
- L-glutamine degradation I: 4, 1
- L-ornithine biosynthesis I: 4, 5
- L-lysine biosynthesis V: 4, 5
- toxoflavin biosynthesis: 4, 2
- itaconate degradation: 4, 2
- L-homoserine biosynthesis: 4, 3
- THRBIOSYN-GS: 4, 3
- sulfate activation for sulfonation: 4, 2
- assimilatory sulfate reduction II: 4, 4
- dimethyl sulfide biosynthesis from methionine: 4, 5
- N-acetylglucosamine degradation I: 4, 2
- chitin derivatives degradation: 4, 2
- 1,5-anhydrofructose degradation: 4, 1
- sucrose biosynthesis III: 4, 1
- formaldehyde oxidation I: 4, 1
- UDP-N-acetyl-D-glucosamine biosynthesis I: 4, 1
- propanoyl CoA degradation I: 4, 3
- conversion of succinate to propanoate: 4, 6
- GDP-L-fucose biosynthesis I (from GDP-D-mannose): 4, 2
- L-valine degradation II: 4, 4
- L-alanine biosynthesis I: 4, 2
- bisabolene biosynthesis (engineered): 4, 1
- CMP-3-deoxy-D-manno-octulosonate biosynthesis: 4, 3
- tetrahydrofolate biosynthesis II: 4, 2
- dTDP-N-acetylthomosamine biosynthesis: 4, 4
- L-arginine degradation IX (arginine:pyruvate transaminase pathway): 4, 3
- 2-carboxy-1,4-naphthoquinol biosynthesis: 4, 2
- thiazole component of thiamine diphosphate biosynthesis II: 4, 4
- heptadecane biosynthesis: 4, 1
- alkane biosynthesis I: 4, 1
- beta-D-glucuronide and D-glucuronate degradation: 4, 3
- tetrapyrrole biosynthesis II (from glycine): 3, 2
- oleandomycin activation/inactivation: 3, 3
- ATP biosynthesis: 3, 1
- CMP phosphorylation: 3, 1
- pyruvate fermentation to ethanol I: 3, 4
- reductive monocarboxylic acid cycle: 3, 1
- tetracenomycin C biosynthesis: 3, 3
- curacin A biosynthesis: 3, 3
- L-glutamine biosynthesis I: 3, 2
- L-glutamate degradation IX (via 4-aminobutanoate): 3, 1
- mycolyl-arabinogalactan-peptidoglycan complex biosynthesis: 3, 1
- UDP-alpha-D-galactose biosynthesis: 3, 1
- L-threonine degradation II: 3, 3
- ectoine biosynthesis: 3, 3
- norspermidine biosynthesis: 3, 3
- dipicolinate biosynthesis: 3, 3
- selenate reduction: 3, 3
- L-arginine degradation IV (arginine decarboxylase/agmatine deiminase pathway): 3, 3
- putrescine biosynthesis II: 3, 3
- L-homocysteine biosynthesis: 3, 4
- S-methyl-5-thio-alpha-D-ribose 1-phosphate degradation II: 3, 4
- S-methyl-5-thio-alpha-D-ribose 1-phosphate degradation III: 3, 4
- D-xylose degradation IV: 3, 1
- reductive acetyl coenzyme A pathway I (homoacetogenic bacteria): 3, 2
- LWP-GS: 3, 2
- formate assimilation into 5,10-methylenetetrahydrofolate: 3, 2
- phosphate acquisition: 3, 1
- pyrimidine ribonucleosides salvage III: 3, 1
- adenosine ribonucleotides de novo biosynthesis: 3, 2
- L-isoleucine biosynthesis V: 3, 1
- L-leucine degradation IV (Stickland reaction): 3, 1
- L-valine degradation III (oxidative Stickland reaction): 3, 1
- PWY-8184: 3, 1
- L-leucine degradation V (oxidative Stickland reaction): 3, 1
- mono-trans, poly-cis decaprenyl phosphate biosynthesis: 3, 1
- putrescine degradation I: 3, 1
- L-lysine degradation X: 3, 1
- L-lysine degradation I: 3, 1
- CMP-8-amino-3,8-dideoxy-D-manno-octulosonate biosynthesis: 3, 2
- D-arabinose degradation II: 3, 1
- L-tyrosine biosynthesis II: 3, 4
- L-tyrosine biosynthesis III: 3, 4
- N-acetylneuraminate and N-acetylmannosamine degradation I: 3, 1
- Entner-Doudoroff shunt: 3, 2
- N-acetyl-D-galactosamine degradation: 3, 3
- D-galactosamine and N-acetyl-D-galactosamine degradation: 3, 3
- fucose degradation: 3, 4
- dTDP-D-desosamine biosynthesis: 3, 2
- dTDP-N-acetylviosamine biosynthesis: 3, 2
- biotin biosynthesis from 8-amino-7-oxononanoate I: 3, 3
- siroheme biosynthesis: 3, 1
- factor 430 biosynthesis: 3, 1
- cob(II)yrinate a,c-diamide biosynthesis II (late cobalt incorporation): 3, 1
- cob(II)yrinate a,c-diamide biosynthesis I (early cobalt insertion): 3, 1
- 2FLHYD: 3, 4
- thioredoxin pathway: 3, 1
- mupirocin biosynthesis: 3, 2
- glutathione-glutaredoxin redox reactions: 3, 0
- PPI-HYD: 2, 2
- (aminomethyl)phosphonate degradation: 2, 2
- glyphosate degradation III: 2, 2
- pyruvate fermentation to ethanol II: 2, 5
- pyruvate fermentation to acetoin III: 2, 3
- NA-F0F1ATPSYN: 2, 1
- PI-ABC-TRANS: 2, 4
- arsenate detoxification I: 2, 4
- glutathione-peroxide redox reactions: 2, 1
- NAD salvage pathway III (to nicotinamide riboside): 2, 2
- polyphosphate metabolism: 2, 1
- NAD biosynthesis III (from nicotinamide): 2, 0
- NAD salvage pathway IV (from nicotinamide riboside): 2, 0
- S-adenosyl-L-methionine biosynthesis: 2, 1
- L-carnitine degradation III: 2, 2
- L-malate degradation II: 2, 2
- L-serine degradation: 2, 1
- L-alanine degradation II (to D-lactate): 2, 2
- L-glutamate biosynthesis II: 2, 2
- L-glutamate degradation X: 2, 2
- teichuronic acid biosynthesis (B. subtilis 168): 2, 2
- adipate biosynthesis: 2, 2
- adipate degradation: 2, 2
- 6-hydroxymethyl-dihydropterin diphosphate biosynthesis III (Chlamydia): 2, 1
- spermidine biosynthesis II: 2, 2
- PWY-6559-2: 2, 2
- grixazone biosynthesis: 2, 2
- L-methionine biosynthesis IV: 2, 2
- platensimycin biosynthesis: 2, 2
- cremeomycin biosynthesis: 2, 2
- dissimilatory sulfate reduction I (to hydrogen sufide)): 2, 2
- sulfite oxidation III: 2, 2
- L-tryptophan degradation II (via pyruvate): 2, 1
- glycine biosynthesis IV: 2, 0
- L-threonine degradation IV: 2, 0
- crotonyl-CoA/ethylmalonyl-CoA/hydroxybutyryl-CoA cycle (engineered): 2, 2
- CDP-diacylglycerol biosynthesis I: 2, 1
- CDP-diacylglycerol biosynthesis III: 2, 1
- CDP-diacylglycerol biosynthesis II: 2, 1
- beta-alanine degradation II: 2, 1
- beta-alanine biosynthesis II: 2, 1
- 2-methylcitrate cycle II: 2, 2
- 2-methylcitrate cycle I: 2, 2
- glycine biosynthesis I: 2, 1
- 4-hydroxy-2(1H)-quinolone biosynthesis: 2, 1
- pyruvate fermentation to ethanol III: 2, 3
- PRPP biosynthesis: 2, 1
- RIB5PISOM-RXN-PWY: 2, 0
- 2'-deoxy-alpha-D-ribose 1-phosphate degradation: 2, 1
- purine ribonucleosides degradation: 2, 1
- GAPDHSYNEC-RXN-PWY: 2, 1
- pyrimidine ribonucleosides salvage II: 2, 1
- mevalonate pathway II (archaea): 2, 0
- isoprene biosynthesis II (engineered): 2, 0
- mevalonate pathway I: 2, 0
- inosine 5'-phosphate degradation: 2, 1
- formaldehyde oxidation VII (THF pathway): 2, 1
- ethylene glycol degradation: 2, 0
- lactate biosynthesis (archaea): 2, 2
- trans, trans-farnesyl diphosphate biosynthesis: 2, 1
- chorismate biosynthesis from 3-dehydroquinate: 2, 2
- 4-aminobenzoate biosynthesis: 2, 3
- 3-dehydroquinate biosynthesis I: 2, 2
- heparin degradation: 2, 3
- heparan sulfate degradation: 2, 3
- pyrimidine deoxyribonucleosides salvage: 2, 1
- thiamine salvage IV (yeast): 2, 2
- PWY-8440: 2, 3
- dTDP-D-forosamine biosynthesis: 2, 2
- dTDP-3-acetamido-alpha-D-fucose biosynthesis: 2, 2
- dTDP-D-olivose, dTDP-D-oliose and dTDP-D-mycarose biosynthesis: 2, 2
- dTDP-L-olivose biosynthesis: 2, 2
- dTDP-L-mycarose biosynthesis: 2, 2
- dTDP-L-megosamine biosynthesis: 2, 2
- dTDP-4-O-demethyl-beta-L-noviose biosynthesis: 2, 2
- dTDP-D-beta-fucofuranose biosynthesis: 2, 2
- dTDP-3-acetamido-3,6-dideoxy-alpha-D-glucose biosynthesis: 2, 2
- dTDP-6-deoxy-alpha-D-allose biosynthesis: 2, 2
- dTDP-alpha-D-mycaminose biosynthesis: 2, 2
- dTDP-beta-L-4-epi-vancosamine biosynthesis: 2, 2
- dTDP-beta-L-digitoxose biosynthesis: 2, 2
- dTDP-D-ravidosamine and dTDP-4-acetyl-D-ravidosamine biosynthesis: 2, 2
- dTDP-L-daunosamine biosynthesis: 2, 2
- dTDP-sibirosamine biosynthesis: 2, 2
- 1,2-propanediol biosynthesis from lactate (engineered): 2, 4
- L-arginine degradation VIII (arginine oxidase pathway): 2, 1
- biotin biosynthesis from 8-amino-7-oxononanoate II: 2, 2
- biotin biosynthesis from 8-amino-7-oxononanoate III: 2, 2
- L-proline biosynthesis I: 2, 1
- anthranilate degradation II (aerobic): 2, 1
- 5-aminoimidazole ribonucleotide biosynthesis I: 2, 2
- 5-aminoimidazole ribonucleotide biosynthesis II: 2, 2
- adenosylcobalamin biosynthesis from adenosylcobinamide-GDP I: 2, 1
- adeninyl adenosylcobamide biosynthesis from adenosylcobinamide-GDP: 2, 1
- 2-methyladeninyl adenosylcobamide biosynthesis from adenosylcobinamide-GDP: 2, 1
- 5-methoxy-6-methylbenzimidazolyl adenosylcobamide biosynthesis from adenosylcobinamide-GDP: 2, 1
- 5-methoxybenzimidazolyl adenosylcobamide biosynthesis from adenosylcobinamide-GDP: 2, 1
- 5-methylbenzimidazolyl adenosylcobamide biosynthesis from adenosylcobinamide-GDP: 2, 1
- 5-hydroxybenzimidazolyl adenosylcobamide biosynthesis from adenosylcobinamide-GDP: 2, 1
- benzimidazolyl adenosylcobamide biosynthesis from adenosylcobinamide-GDP: 2, 1
- adenosylcobinamide-GDP biosynthesis from cobyrinate a,c-diamide: 2, 2
- benzoyl-CoA degradation III (anaerobic): 2, 3
- glyoxylate assimilation: 2, 0
- candicidin biosynthesis: 2, 0
- biotin-carboxyl carrier protein assembly: 2, 0
- lactate fermentation to acetate, CO2 and hydrogen (Desulfovibrionales): 2, 2
- 4-amino-2-methyl-5-diphosphomethylpyrimidine biosynthesis: 2, 1
- pyruvate to cytochrome bd oxidase electron transfer: 2, 3
- NADH repair (prokaryotes): 2, 1
- NADPH repair (prokaryotes): 2, 1
- molybdopterin biosynthesis: 2, 2
- [2Fe-2S] iron-sulfur cluster biosynthesis: 2, 2
- tRNA-uridine 2-thiolation and selenation (bacteria): 2, 2
- bis(guanylyl molybdopterin) cofactor sulfurylation: 2, 2
- cytidylyl molybdenum cofactor sulfurylation: 2, 2
- L-alanine biosynthesis III: 2, 2
- glycolate and glyoxylate degradation I: 1, 1
- dipyrromethane cofactor biosynthesis: 1, 0
- arsenate detoxification III (mycothiol): 1, 1
- poly(ribitol phosphate) wall teichoic acid biosynthesis I (B. subtilis): 1, 1
- poly(ribitol phosphate) wall teichoic acid biosynthesis II (S. aureus): 1, 1
- poly(3-O-beta-D-glucopyranosyl-N-acetylgalactosamine 1-phosphate) wall teichoic acid biosynthesis: 1, 1
- arsenate detoxification II: 1, 1
- molybdenum cofactor biosynthesis: 1, 1
- roxarsone degradation I: 1, 1
- PWY-8421: 1, 1
- PWY-8422: 1, 1
- PWY-8423: 1, 1
- PWY2B4Q-9: 1, 1
- poly(glycerol phosphate) wall teichoic acid biosynthesis: 1, 1
- guadinomine B biosynthesis: 1, 2
- pyruvate fermentation to acetate II: 1, 1
- L-glutamate degradation I: 1, 1
- 4-aminobutanoate degradation V: 1, 1
- ethene biosynthesis IV (engineered): 1, 1
- L-glutamine degradation II: 1, 2
- L-glutamate biosynthesis III: 1, 2
- coenzyme B biosynthesis: 1, 1
- FeMo cofactor biosynthesis: 1, 1
- oxalate degradation IV: 1, 2
- UDP-alpha-D-glucuronate biosynthesis (from UDP-glucose): 1, 1
- glycine biosynthesis III: 1, 4
- UDP-N-acetyl-D-galactosamine biosynthesis I: 1, 1
- PWY-8402: 1, 1
- beta-alanine biosynthesis III: 1, 1
- PWY-8419: 1, 1
- putrescine biosynthesis I: 1, 1
- spermidine biosynthesis III: 1, 1
- arginine dependent acid resistance: 1, 1
- L-arginine degradation III (arginine decarboxylase/agmatinase pathway): 1, 1
- D-cycloserine biosynthesis: 1, 1
- L-homophenylalanine biosynthesis: 1, 3
- vancomycin resistance I: 1, 1
- PWY-8274: 1, 1
- jadomycin biosynthesis: 1, 2
- thiosulfate oxidation I (to tetrathionate): 1, 1
- alginate biosynthesis II (bacterial): 1, 1
- GDP-D-rhamnose biosynthesis: 1, 1
- GDP-6-deoxy-D-talose biosynthesis: 1, 1
- GDP-D-perosamine biosynthesis: 1, 1
- GDP-L-colitose biosynthesis: 1, 1
- GDP-mycosamine biosynthesis: 1, 1
- PWY-8225: 1, 1
- GDP-N-formyl-alpha-D-perosamine biosynthesis: 1, 1
- L-cysteine degradation III: 1, 3
- pyrimidine nucleobases salvage I: 1, 1
- ethanol degradation I: 1, 3
- acetylene degradation: 1, 3
- L-tryptophan degradation V (side chain pathway): 1, 3
- cytidine-5'-diphosphate-glycerol biosynthesis: 1, 3
- (S)-propane-1,2-diol degradation: 1, 3
- ethanolamine utilization: 1, 3
- ethanol degradation II: 1, 3
- ARGDEGRAD-PWY2: 1, 1
- L-citrulline degradation: 1, 1
- PWY-8187: 1, 1
- L-rhamnose degradation II: 1, 0
- L-lactaldehyde degradation (aerobic): 1, 0
- aminopropanol phosphate biosynthesis II: 1, 1
- UDP-beta-L-arabinose biosynthesis I (from UDP-alpha-D-xylose): 1, 1
- L-serine biosynthesis I: 1, 1
- purine nucleobases degradation I (anaerobic): 1, 1
- tetrahydrofolate salvage from 5,10-methenyltetrahydrofolate: 1, 1
- geranyl diphosphate biosynthesis: 1, 1
- taurine biosynthesis I: 1, 1
- taurine degradation III: 1, 1
- vitamin B6 degradation: 1, 1
- salinosporamide A biosynthesis: 1, 1
- bacilysin biosynthesis: 1, 1
- chloramphenicol biosynthesis: 1, 2
- 3-dimethylallyl-4-hydroxybenzoate biosynthesis: 1, 1
- beta-(1,4)-mannan degradation: 1, 1
- beta-1,4-D-mannosyl-N-acetyl-D-glucosamine degradation: 1, 1
- geranylgeranyl diphosphate biosynthesis: 1, 1
- thiamine diphosphate biosynthesis III (Staphylococcus): 1, 1
- L-lysine degradation IV: 1, 1
- D-xylose degradation V: 1, 1
- D-xylose degradation VI: 1, 1
- L-arabinose degradation III: 1, 1
- L-arabinose degradation V: 1, 1
- phenylmercury acetate degradation: 1, 1
- D-galactonate degradation: 1, 1
- coenzyme A biosynthesis I (prokaryotic): 1, 1
- 8-amino-7-oxononanoate biosynthesis III: 1, 2
- 8-amino-7-oxononanoate biosynthesis II: 1, 2
- galactitol degradation: 1, 2
- lactose and galactose degradation I: 1, 2
- fructose degradation: 1, 2
- tetrahydromethanopterin biosynthesis: 1, 0
- pyruvate fermentation to butanol II (engineered): 1, 1
- 2,5-xylenol and 3,5-xylenol degradation: 1, 1
- L-arginine degradation II (AST pathway): 1, 1
- D-phenylglycine degradation: 1, 1
- lactose degradation II: 1, 6
- (5R)-carbapenem carboxylate biosynthesis: 1, 1
- proline to cytochrome bo oxidase electron transfer: 1, 1
- adenosylcobinamide-GDP salvage from cobinamide I: 1, 1
- adenosylcobinamideGDP salvage from cobinamide II: 1, 1
- adenosylcobinamide-GDP salvage from assorted adenosylcobamides: 1, 1
- 4-aminobenzoate biosynthesis II: 1, 1
- PYR-TO-BUT-NADPH: 1, 1
- GDP-D-glycero-alpha-D-manno-heptose biosynthesis: 1, 1
- sulfoacetaldehyde degradation I: 1, 1
- sulfolactate degradation II: 1, 1
- taurine degradation I: 1, 1
- hypotaurine degradation: 1, 1
- aminopropanol phosphate biosynthesis I: 1, 1
- pyoverdine I biosynthesis: 1, 1
- rhizobactin 1021 biosynthesis: 1, 1
- ectoine degradation: 1, 1
- baumannoferrin biosynthesis: 1, 1
- putrescine degradation IV: 1, 1
- bryostatin biosynthesis: 1, 1
- pederin biosynthesis: 1, 1
- PWY-8438: 1, 1
- arsenate detoxification III: 1, 2
- L-glutamate biosynthesis V: 1, 1
- pyruvate fermentation to butanoate: 1, 0
- pyruvate fermentation to acetone: 1, 0
- pyruvate fermentation to hexanol (engineered): 1, 0
- isopropanol biosynthesis (engineered): 1, 0
- PWY-8189: 1, 0
- PWY-8275: 1, 0
- PYR-ACCOA-FROX: 1, 0
- very long chain fatty acid biosynthesis I: 1, 1
- L-selenocysteine biosynthesis I (bacteria): 1, 1
- queuosine biosynthesis: 1, 1
- queuosine biosynthesis II (queuine salvage): 1, 1
- queuosine biosynthesis III (queuosine salvage): 1, 1
- creatinine degradation III: 1, 1
- malonate degradation I (biotin-independent): 1, 0
- pyruvate to cytochrome bo oxidase electron transfer: 1, 1
- acetoin degradation: 1, 1
- L-malate degradation I: 1, 1
- cis-genanyl-CoA degradation: 1, 1
- NADH to cytochrome bd oxidase electron transfer I: 1, 2
- NADH to cytochrome bd oxidase electron transfer II: 1, 2
- phenazine-1-carboxylate biosynthesis: 1, 1
- validamycin biosynthesis: 1, 1
- L-rhamnose degradation III: 1, 1
- indolmycin biosynthesis: 1, 1
- 2-methylpropene degradation: 1, 1
- methyl tert-butyl ether degradation: 1, 1
- D-threitol degradation: 1, 1
- L-threitol degradation: 1, 1
- erythritol degradation II: 1, 1
- erythritol degradation I: 1, 1
- D-apionate degradation II (RLP decarboxylase): 1, 1
- D-apionate degradation I (xylose isomerase family decarboxylase): 1, 1
- diazepinomicin biosynthesis: 1, 1
- L-ascorbate biosynthesis VI (engineered pathway): 1, 1
- putrescine degradation V: 1, 1
- D-galacturonate degradation I: 1, 1
- 4-deoxy-L-threo-hex-4-enopyranuronate degradation: 1, 1
- D-fructuronate degradation: 1, 1
- D-glucosaminate degradation: 1, 1
- 3,6-anhydro-alpha-L-galactopyranose degradation: 1, 1
- acetate formation from acetyl-CoA (succinate): 1, 1
- succinate fermentation to butanoate: 1, 1
- 5,6-dimethylbenzimidazole biosynthesis II (anaerobic): 1, 1
- PWY-8095: 1, 1
- PWY-8096: 1, 1
- PWY-8097: 1, 1
- PWY-8431: 1, 0
- D-serine degradation: 1, 0

Biomass reaction Bacterial Gram-negative biomass reaction: 34.9229 H2O + 0.00338811 TPP + 40.1655 ATP + 0.00338811 NAD + 0.00338811 GSH + 0.00338811 NADP + 0.00338811 FAD + 0.145888 L-Methionine + 0.00338811 S-Adenosyl-L-methionine + 0.00338811 CoA + 0.204842 L-Serine + 0.249808 L-Glutamate + 0.249808 L-Glutamine + 0.00338811 Pyridoxal phosphate + 0.228824 L-Aspartate + 0.487625 L-Alanine + 0.581552 Glycine + 0.203372 GTP + 0.325749 L-Lysine + 0.228824 L-Asparagine + 0.00729445 Sulfate + 0.280784 L-Arginine + 0.136423 UTP + 0.126318 CTP + 0.0539585 L-Tryptophan + 0.175865 L-Phenylalanine + 0.130899 L-Tyrosine + 0.240815 L-Threonine + 0.0869331 L-Cysteine + 0.00338811 Tetrahydrofolate + 0.00338811 10-Formyltetrahydrofolate + 0.00338811 5-Methyltetrahydrofolate + 0.427671 L-Leucine + 0.0246833 dATP + 0.00338811 Putrescine + 0.0899308 L-Histidine + 0.401691 L-Valine + 0.0254861 dCTP + 0.0254861 dGTP + 0.275788 L-Isoleucine + 0.0246833 TTP + 0.013799 Bactoprenyl diphosphate + 0.00338811 Heme + 0.00729445 Mn2+ + 0.00729445 Zn2+ + 0.00729445 Co2+ + 0.00729445 fe3 + 0.00338811 ACP + 0.00729445 Ca2+ + 0.00729445 Cu2+ + 0.00729445 Fe2+ + 0.00729445 K+ + 0.209839 L-Proline + 0.00338811 Menaquinone 8 + 0.00338811 2-Demethylmenaquinone 8 + 0.00729445 Mg + 0.0104044 phosphatidylethanolamine dioctadecanoyl + 0.0104044 Diisoheptadecanoylphosphatidylethanolamine + 0.0104044 Dianteisoheptadecanoylphosphatidylethanolamine + 0.00729445 Cl- + 0.00338811 Spermidine + 0.00338811 Riboflavin + 0.00338811 Calomide + 0.00338811 Siroheme + 0.0104044 Phosphatidylglycerol dioctadecanoyl + 0.0104044 Stearoylcardiolipin (B. subtilis) + 0.0104044 Diisoheptadecanoylphosphatidylglycerol + 0.0104044 Isoheptadecanoylcardiolipin (B. subtilis) + 0.0104044 Dianteisoheptadecanoylphosphatidylglycerol + 0.0104044 Anteisoheptadecanoylcardiolipin (B. subtilis) + 0.013799 core oligosaccharide lipid A + 0.013799 Peptidoglycan polymer (n subunits) => 0.731928 PPi + 39.9927 Phosphate + 40 H+ + 40 ADP + 0.00338811 Dimethylbenzimidazole + 0.00338811 apo-ACP + 0.00338811 Cobinamide + 0.013799 Peptidoglycan polymer (n-1 subunits) + Biomass